# Ribosome - Mycobacterium intracellulare ATCC 13950
KEGG pathway mia03010
Organism: Mycobacterium intracellulare ATCC 13950 (Prokaryotes > Bacteria > Actinomycetota > Mycobacterium)
Derived from the reference map by orthology, which does not show that the pathway is active here.
Class: Genetic Information Processing > Translation

## Genes
OCU_29850: 30S ribosomal protein S1 [K02945]
OCU_35840: 30S ribosomal protein S2 [K02967]
OCU_43310: 30S ribosomal protein S3 [K02982]
OCU_42650: 30S ribosomal protein S4 [K02986]
OCU_43170: 30S ribosomal protein S5 [K02988]
OCU_00700: 30S ribosomal protein S6 [K02990]
OCU_43590: 30S ribosomal protein S7 [K02992]
OCU_43200: 30S ribosomal protein S8 [K02994]
OCU_42510: 30S ribosomal protein S9 [K02996]
OCU_43380: 30S ribosomal protein S10 [K02946]
OCU_42660: 30S ribosomal protein S11 [K02948]
OCU_43600: 30S ribosomal protein S12 [K02950]
OCU_42670: 30S ribosomal protein S13 [K02952]
OCU_43210: 30S ribosomal protein S14 [K02954]
OCU_47780: 30S ribosomal protein S14 [K02954]
OCU_35080: 30S ribosomal protein S15 [K02956]
OCU_36050: 30S ribosomal protein S16 [K02959]
OCU_43280: 30S ribosomal protein S17 [K02961]
OCU_47790: 30S ribosomal protein S18 [K02963]
OCU_00720: 30S ribosomal protein S18 [K02963]
OCU_43330: 30S ribosomal protein S19 [K02965]
OCU_18450: 30S ribosomal protein S20 [K02968]
OCU_43910: 50S ribosomal protein L1 [K02863]
OCU_43340: 50S ribosomal protein L2 [K02886]
OCU_43370: 50S ribosomal protein L3 [K02906]
OCU_43360: 50S ribosomal protein L4 [K02926]
OCU_43220: 50S ribosomal protein L5 [K02931]
OCU_43190: 50S ribosomal protein L6 [K02933]
OCU_43770: 50S ribosomal protein L7/L12 [K02935]
OCU_00730: 50S ribosomal protein L9 [K02939]
OCU_43780: 50S ribosomal protein L10 [K02864]
OCU_43920: 50S ribosomal protein L11 [K02867]
OCU_42520: 50S ribosomal protein L13 [K02871]
OCU_43240: 50S ribosomal protein L14 [K02874]
OCU_43150: 50S ribosomal protein L15 [K02876]
OCU_43300: 50S ribosomal protein L16 [K02878]
OCU_42630: 50S ribosomal protein L17 [K02879]
OCU_43180: 50S ribosomal protein L18 [K02881]
OCU_36000: acetylglutamate kinase [K02884]
OCU_29530: 50S ribosomal protein L20 [K02887]
OCU_18090: 50S ribosomal protein L21 [K02888]
OCU_43320: 50S ribosomal protein L22 [K02890]
OCU_43350: 50S ribosomal protein L23 [K02892]
OCU_43230: 50S ribosomal protein L24 [K02895]
OCU_10380: 50S ribosomal protein L25/general stress protein Ctc [K02897]
OCU_18100: 50S ribosomal protein L27 [K02899]
OCU_47760: 50S ribosomal protein L28 [K02902]
OCU_36430: 50S ribosomal protein L28 [K02902]
OCU_43290: 50S ribosomal protein L29 [K02904]
OCU_43160: 50S ribosomal protein L30 [K02907]
OCU_15980: 50S ribosomal protein L31 [K02909]
OCU_47740: 50S ribosomal protein L31 type
OCU_09650: 50S ribosomal protein L32 [K02911]
OCU_43980: 50S ribosomal protein L33 rpmG2 [K02913]
OCU_47770: 50S ribosomal protein L33 [K02913]
OCU_29540: 50S ribosomal protein L35 [K02916]
OCU_42680: 50S ribosomal protein L36 [K02919]
OCU_r00010: 16S ribosomal RNA [K01977]
OCU_r00020: 23S ribosomal RNA [K01980]
OCU_r00030: 5S ribosomal RNA [K01985]
